Exchange and demand reactions in Clostridium sp. CAG:221 (metagenomic species pangenome msp_0697)
Subsystem of Gut microbiome atlas model msp_0697, a genome-scale metabolic model of Clostridium sp. CAG:221 (metagenomic species pangenome msp_0697). It holds 137 reactions.

Boundary reactions, boundary, both ways: Cl-; Cu2+; Mg; Ca2+; H2O; H2; Fe2+; fe3; L-Alanine; L-Arginine; L-Asparagine; L-Aspartate; L-Cysteine; L-Glutamate; L-Glutamine; L-Histidine; L-Isoleucine; L-Leucine; L-Lysine; L-Methionine; L-Phenylalanine; L-Threonine; L-Tryptophan; L-Tyrosine; L-Valine; Glycine; L-Proline; Mn2+; Co2+; Folate; H+; Zn2+; L-Serine.

Boundary reactions, boundary, closed by default: Sulfate; Nitrite; O2; H2S; Amylotriose; BIOT; Cytidine; Cytosine; D-Alanine; Deoxyguanosine; Deoxyinosine; Deoxyuridine; D-Serine; Glycerol; GSH; Guanine; Homocysteine; L-Inositol; Ornithine; PPi; XAN; 5'-Deoxyadenosine; Calomide; Cbl; Citrate; Cys-Gly; Glycolaldehyde; Maltohexaose; Methanol; N-Acetyl-D-glucosamine; PM; Putrescine; Salicin; Sorbitol; Spermidine; Taurine; Thiamin; TRHL; Ursin; Oxidized glutathione; Adenine; Nicotinamide; D-Glutamate; N-Acetyl-D-mannosamine; Siroheme; Menaquinone 7; 2-Demethylmenaquinone 8; Menaquinone 8; Ubiquinone-8; ABEE; Neu5Ac; Nicotinamide ribonucleotide; 1,2-Diacyl-sn-glycerol dioctadecanoyl; L-Fucose; Arabinan; Amylose; Melitose; H2O2; Sulfite.

Boundary reactions, boundary, leaves the system: NH3; Biomass; Butyrate; D-Lactate; Ethanol; Formate; L-Lactate; Propionate; CO2; Acetate; Succinate; Acetaldehyde; Choline; Acetoacetate; Formaldehyde; Fumarate; Isovaleric acid.

Boundary reactions, boundary, enters the system: Phosphate; D-Glucose; Adenosine; AMP; Deoxyadenosine; Deoxycytidine; D-Ribose; Heme; HYXN; Inosine; LACT; L-Arabinose; Maltose; Niacin; Pyridoxal; Riboflavin; Sucrose; Thymidine; Thyminose; Uracil; Uridine; Nitrate; PAN; D-Fructose; D-Mannose; beta D-Galactose; Starch; Melibiose.